# Metabolic pathways - Pseudoalteromonas phenolica (part 5 of 8)
KEGG pathway pphe01100
Organism: Pseudoalteromonas phenolica (Prokaryotes > Bacteria > other Gammaproteobacteria > Pseudoalteromonas)
Derived from the reference map by orthology, which does not show that the pathway is active here.

[PreQ1 biosynthesis, GTP => 7-Aminomethyl-7-deazaguanine (module M00988, partly present)]
(6) 6-Carboxy-5,6,7,8-tetrahydropterin <=> 7-Carboxy-7-carbaguanine. 6-Carboxy-5,6,7,8-tetrahydropterin <=> 7-Carboxy-7-carbaguanine + Ammonia (R10002, EC 4.3.99.3). Catalysed by 7-carboxy-7-deazaguanine synthase: PP2015_1353.
(7) 7-Carboxy-7-carbaguanine <=> 7-Cyano-7-carbaguanine. 2 ATP + Ammonia + 7-Carboxy-7-carbaguanine <=> 2 AMP + 2 Diphosphate + 7-Cyano-7-carbaguanine (R09978, EC 6.3.4.20). Catalysed by 7-cyano-7-deazaguanine synthase: PP2015_1352.
(8) 7-Cyano-7-carbaguanine <=> 7-Aminomethyl-7-carbaguanine. 7-Aminomethyl-7-carbaguanine + 2 NADP+ <=> 7-Cyano-7-carbaguanine + 2 NADPH + 2 H+ (R07605, EC 1.7.1.13). Catalysed by 7-cyano-7-deazaguanine reductase: PP2015_2336.

[De novo pyrimidine biosynthesis, glutamine (+ PRPP) => UMP (module M00051, partly present)]
(1) L-Glutamine <=> Carbamoyl phosphate. 2 ATP + L-Glutamine + HCO3- + H2O <=> 2 ADP + Orthophosphate + L-Glutamate + Carbamoyl phosphate (R00575, EC 6.3.5.5). Catalysed by carbamoyl-phosphate synthase large subunit: PP2015_2362; carbamoyl-phosphate synthase small subunit: PP2015_2363.
(2) Carbamoyl phosphate <=> N-Carbamoyl-L-aspartate. Carbamoyl phosphate + L-Aspartate <=> Orthophosphate + N-Carbamoyl-L-aspartate (R01397, EC 2.1.3.2). Catalysed by aspartate carbamoyltransferase catalytic subunit: PP2015_2740.
(3) N-Carbamoyl-L-aspartate <=> (S)-Dihydroorotate. (S)-Dihydroorotate + H2O <=> N-Carbamoyl-L-aspartate (R01993, EC 3.5.2.3). Catalysed by dihydroorotase: PP2015_1064, PP2015_2401.
(4) (S)-Dihydroorotate <=> Orotate. (S)-Dihydroorotate + Quinone <=> Orotate + Hydroquinone (R01868, EC 1.3.5.2). Catalysed by dihydroorotate dehydrogenase: PP2015_1779.
(5) Orotate + 5-Phospho-alpha-D-ribose 1-diphosphate <=> Orotidine 5'-phosphate. Orotidine 5'-phosphate + Diphosphate <=> Orotate + 5-Phospho-alpha-D-ribose 1-diphosphate (R01870, EC 2.4.2.10). Catalysed by orotate phosphoribosyltransferase: PP2015_2851.
(6) Orotidine 5'-phosphate <=> UMP. Orotidine 5'-phosphate <=> UMP + CO2 (R00965, EC 4.1.1.23). Catalysed by orotidine-5'-phosphate decarboxylase: PP2015_1539.

[Formaldehyde assimilation, serine pathway (module M00346, partly present)]
(1) Glycine <=> L-Serine. 5,10-Methylenetetrahydrofolate + Glycine + H2O <=> Tetrahydrofolate + L-Serine (R00945, EC 2.1.2.1). Catalysed by glycine hydroxymethyltransferase: PP2015_2687.
(2) L-Serine <=> Hydroxypyruvate. Reaction R00588. No gene is listed for this step.
(3) Hydroxypyruvate <=> D-Glycerate. D-Glycerate + NAD+ <=> Hydroxypyruvate + NADH + H+ (R01388, EC 1.1.1.29, 1.1.1.81). Catalysed by glycerate dehydrogenase: PP2015_2426; glyoxylate/hydroxypyruvate reductase: PP2015_844.
(4) D-Glycerate <=> 2-Phospho-D-glycerate. Reaction R08572. No gene is listed for this step.
(5) 2-Phospho-D-glycerate <=> Phosphoenolpyruvate. Reaction R00658 (PP2015_2113), as in step 9 of module M00001.
(6) Phosphoenolpyruvate <=> Oxaloacetate. Reaction R00345 (PP2015_4118), as in step 3 of module M00173.
(7) Oxaloacetate <=> (S)-Malate. Reaction R00342 (PP2015_2765), as in step 10 of module M00009.
(8) (S)-Malate <=> L-Malyl-CoA. Reaction R01256. No gene is listed for this step.
(9) L-Malyl-CoA <=> Glyoxylate. Reaction R00473. No gene is listed for this step.
(10) Glyoxylate <=> Glycine. Reaction R00588. No gene is listed for this step.

[Tyrosine degradation, tyrosine => homogentisate (module M00044, partly present)]
(1) L-Tyrosine <=> 3-(4-Hydroxyphenyl)pyruvate. L-Tyrosine + 2-Oxoglutarate <=> 3-(4-Hydroxyphenyl)pyruvate + L-Glutamate (R00734, EC 2.6.1.1, 2.6.1.9). Catalysed by aspartate aminotransferase: PP2015_2498; histidinol-phosphate aminotransferase: PP2015_4192.
(2) 3-(4-Hydroxyphenyl)pyruvate <=> Homogentisate. 3-(4-Hydroxyphenyl)pyruvate + Oxygen <=> Homogentisate + CO2 (R02521, EC 1.13.11.27). Catalysed by 4-hydroxyphenylpyruvate dioxygenase: PP2015_1010.
(3) Homogentisate <=> 4-Maleylacetoacetate. Homogentisate + Oxygen <=> 4-Maleylacetoacetate (R02519, EC 1.13.11.5). Catalysed by homogentisate 1,2-dioxygenase: PP2015_4129.
(4) 4-Maleylacetoacetate <=> 4-Fumarylacetoacetate (R03181, EC 5.2.1.2). Catalysed by maleylacetoacetate isomerase: PP2015_4128.
(5) 4-Fumarylacetoacetate <=> Acetoacetate + Fumarate. Acetoacetate + Fumarate <=> 4-Fumarylacetoacetate + H2O (R01364, EC 3.7.1.2). Catalysed by fumarylacetoacetase: PP2015_1009.

[Pantothenate biosynthesis, valine/L-aspartate => pantothenate (module M00119, partly present)]
(1) L-Valine <=> 3-Methyl-2-oxobutanoic acid. Reaction R01214 (PP2015_3133), as in step 5 of module M00019.
(2) 3-Methyl-2-oxobutanoic acid <=> 2-Dehydropantoate. 5,10-Methylenetetrahydrofolate + 3-Methyl-2-oxobutanoic acid + H2O <=> Tetrahydrofolate + 2-Dehydropantoate (R01226, EC 2.1.2.11). Catalysed by 3-methyl-2-oxobutanoate hydroxymethyltransferase: PP2015_546.
(3) 2-Dehydropantoate <=> (R)-Pantoate. (R)-Pantoate + NADP+ <=> 2-Dehydropantoate + NADPH + H+ (R02472, EC 1.1.1.169). Catalysed by 2-dehydropantoate 2-reductase: PP2015_2928, PP2015_3334.
(4) New starting compound: L-Aspartate <=> beta-Alanine. L-Aspartate <=> beta-Alanine + CO2 (R00489, EC 4.1.1.11). Catalysed by aspartate 1-decarboxylase: PP2015_2844.
(5) (R)-Pantoate + beta-Alanine <=> Pantothenate. ATP + (R)-Pantoate + beta-Alanine <=> AMP + Diphosphate + Pantothenate (R02473, EC 6.3.2.1). Catalysed by pantoate--beta-alanine ligase: PP2015_545.

[Pyrimidine deoxyribonucleotide biosynthesis, UDP => dTTP (module M00938, partly present)]
(1) UDP <=> dUDP. Reaction R02018 (PP2015_1528, PP2015_1527), as in step 7 of module M00053.
(2) dUDP <=> dUTP. Reaction R02331 (PP2015_504), as in step 8 of module M00053.
(3) dUTP <=> dUMP. Reaction R02100. No gene is listed for this step.
(4) dUMP <=> dTMP. dUMP + 5,10-Methylenetetrahydrofolate <=> Dihydrofolate + dTMP (R02101, EC 2.1.1.45). Catalysed by thymidylate synthase: PP2015_2093.
(5) dTMP <=> dTDP. ATP + dTMP <=> ADP + dTDP (R02094, EC 2.7.4.9). Catalysed by dTMP kinase: PP2015_1968.
(6) dTDP <=> dTTP. ATP + dTDP <=> ADP + dTTP (R02093, EC 2.7.4.6). Catalysed by nucleoside-diphosphate kinase: PP2015_504.

[ADP-LDmanHep biosynthesis, sedoheptulose-7P => ADP-LDmanHep (module M00064, partly present)]
(1) Sedoheptulose 7-phosphate <=> D-glycero-beta-D-manno-Heptose 7-phosphate (R05645, EC 5.3.1.28). Catalysed by D-sedoheptulose 7-phosphate isomerase: PP2015_711.
(2) D-glycero-beta-D-manno-Heptose 7-phosphate <=> D-glycero-beta-D-manno-Heptose 1,7-bisphosphate. ATP + D-glycero-beta-D-manno-Heptose 7-phosphate <=> ADP + D-glycero-beta-D-manno-Heptose 1,7-bisphosphate (R05646, EC 2.7.1.167). Catalysed by D-beta-D-heptose 7-phosphate kinase / D-beta-D-heptose 1-phosphate adenosyltransferase: PP2015_712.
(3) D-glycero-beta-D-manno-Heptose 1,7-bisphosphate <=> D-glycero-beta-D-manno-Heptose 1-phosphate. D-glycero-beta-D-manno-Heptose 1,7-bisphosphate + H2O <=> D-glycero-beta-D-manno-Heptose 1-phosphate + Orthophosphate (R05647, EC 3.1.3.82). Catalysed by D-glycero-D-manno-heptose 1,7-bisphosphate phosphatase: PP2015_715.
(4) D-glycero-beta-D-manno-Heptose 1-phosphate <=> ADP-D-glycero-beta-D-manno-heptose. ATP + D-glycero-beta-D-manno-Heptose 1-phosphate <=> Diphosphate + ADP-D-glycero-beta-D-manno-heptose (R05644, EC 2.7.7.70). Catalysed by D-beta-D-heptose 7-phosphate kinase / D-beta-D-heptose 1-phosphate adenosyltransferase: PP2015_712.
(5) ADP-D-glycero-beta-D-manno-heptose <=> ADP-L-glycero-beta-D-manno-heptose. Reaction R05176. No gene is listed for this step.

[Arginine succinyltransferase pathway, arginine => glutamate (module M00879, partly present)]
(1) L-Arginine <=> N2-Succinyl-L-arginine. Succinyl-CoA + L-Arginine <=> CoA + N2-Succinyl-L-arginine (R00832, EC 2.3.1.109). Catalysed by arginine N-succinyltransferase: PP2015_2985, PP2015_4158.
(2) N2-Succinyl-L-arginine <=> N2-Succinyl-L-ornithine. N2-Succinyl-L-arginine + 2 H2O <=> N2-Succinyl-L-ornithine + CO2 + 2 Ammonia (R04189, EC 3.5.3.23). Catalysed by succinylarginine dihydrolase: PP2015_3693.
(3) N2-Succinyl-L-ornithine <=> N-Succinyl-L-glutamate 5-semialdehyde. Reaction R04217. No gene is listed for this step.
(4) N-Succinyl-L-glutamate 5-semialdehyde <=> N-Succinyl-L-glutamate. N-Succinyl-L-glutamate 5-semialdehyde + NAD+ + H2O <=> N-Succinyl-L-glutamate + NADH + H+ (R05049, EC 1.2.1.71). Catalysed by succinylglutamic semialdehyde dehydrogenase: PP2015_2984.
(5) N-Succinyl-L-glutamate <=> L-Glutamate. N-Succinyl-L-glutamate + H2O <=> L-Glutamate + Succinate (R00411, EC 3.5.1.96). Catalysed by succinylglutamate desuccinylase: PP2015_1734.

[Adenine ribonucleotide degradation, AMP => Urate (module M00958, partly present)]
(1) AMP <=> IMP. Reaction R00181. No gene is listed for this step.
(2) IMP <=> Inosine. IMP + H2O <=> Inosine + Orthophosphate (R01126, EC 3.1.3.5, 3.1.3.-). Catalysed by 5'/3'-nucleotidase: PP2015_2878; 5'-nucleotidase / UDP-sugar diphosphatase: PP2015_4135; GMP/IMP 5'-nucleotidase: PP2015_3075.
(3) From the substrate of step 1: AMP <=> Adenosine. AMP + H2O <=> Adenosine + Orthophosphate (R00183, EC 3.1.3.5). Catalysed by 5'/3'-nucleotidase: PP2015_2878; 5'-nucleotidase / UDP-sugar diphosphatase: PP2015_4135.
(4) Adenosine <=> Inosine. Adenosine + H2O <=> Inosine + Ammonia (R01560, EC 3.5.4.4). Catalysed by adenosine deaminase: PP2015_61; purine-nucleoside/S-methyl-5'-thioadenosine phosphorylase / adenosine deaminase: PP2015_869.
(5) Inosine <=> Hypoxanthine. Inosine + Orthophosphate <=> Hypoxanthine + alpha-D-Ribose 1-phosphate (R01863, EC 2.4.2.1). Catalysed by purine-nucleoside phosphorylase: PP2015_3929; purine-nucleoside/S-methyl-5'-thioadenosine phosphorylase / adenosine deaminase: PP2015_869.
(6) Hypoxanthine <=> Xanthine. Reaction R01768 or R01769. No gene is listed for this step.
(7) Xanthine <=> Urate. Reaction R02103 or R02107. No gene is listed for this step.

[Phenylalanine biosynthesis, chorismate => phenylpyruvate => phenylalanine (module M00024, partly present)]
(1) Chorismate <=> Prephenate (R01715, EC 5.4.99.5). Catalysed by chorismate mutase / prephenate dehydratase: PP2015_2504; chorismate mutase / prephenate dehydrogenase: PP2015_2505.
(2) Prephenate <=> Phenylpyruvate. Prephenate <=> Phenylpyruvate + H2O + CO2 (R01373, EC 4.2.1.51). Catalysed by chorismate mutase / prephenate dehydratase: PP2015_2504.
(3) Phenylpyruvate <=> L-Phenylalanine. L-Phenylalanine + 2-Oxoglutarate <=> Phenylpyruvate + L-Glutamate (R00694, EC 2.6.1.1, 2.6.1.9). Catalysed by aspartate aminotransferase: PP2015_2498; histidinol-phosphate aminotransferase: PP2015_4192.

[C1-unit interconversion, prokaryotes (module M00140, partly present)]
(1) Tetrahydrofolate <=> 5,10-Methylenetetrahydrofolate. Reaction R00945 (PP2015_2687), as in step 1 of module M00346.
(2) 5,10-Methylenetetrahydrofolate <=> 5,10-Methenyltetrahydrofolate. 5,10-Methylenetetrahydrofolate + NADP+ <=> 5,10-Methenyltetrahydrofolate + NADPH (R01220, EC 1.5.1.5). Catalysed by methylenetetrahydrofolate dehydrogenase (NADP+) / methenyltetrahydrofolate cyclohydrolase: PP2015_2545.
(3) 5,10-Methenyltetrahydrofolate <=> 10-Formyltetrahydrofolate. 5,10-Methenyltetrahydrofolate + H2O <=> 10-Formyltetrahydrofolate + H+ (R01655, EC 3.5.4.9). Catalysed by methylenetetrahydrofolate dehydrogenase (NADP+) / methenyltetrahydrofolate cyclohydrolase: PP2015_2545.
(4) 10-Formyltetrahydrofolate <=> Tetrahydrofolate. Reaction R00943. No gene is listed for this step.

[Isoleucine biosynthesis, pyruvate => 2-oxobutanoate (module M00535, partly present)]
(1) Pyruvate <=> (R)-2-Methylmalate. Reaction R07399. No gene is listed for this step.
(2) (R)-2-Methylmalate <=> 2-Methylmaleate. (R)-2-Methylmalate <=> 2-Methylmaleate + H2O (R03896, EC 4.2.1.35). Catalysed by 3-isopropylmalate/(R)-2-methylmalate dehydratase large subunit: PP2015_92; 3-isopropylmalate/(R)-2-methylmalate dehydratase small subunit: PP2015_93.
(3) 2-Methylmaleate <=> D-erythro-3-Methylmalate. 2-Methylmaleate + H2O <=> D-erythro-3-Methylmalate (R03898, EC 4.2.1.35). Catalysed by 3-isopropylmalate/(R)-2-methylmalate dehydratase large subunit: PP2015_92; 3-isopropylmalate/(R)-2-methylmalate dehydratase small subunit: PP2015_93.
(4) D-erythro-3-Methylmalate <=> 2-Oxobutanoate. 2-Oxobutanoate + CO2 + NADH + H+ <=> D-erythro-3-Methylmalate + NAD+ (R00994, EC 1.1.1.85). Catalysed by 3-isopropylmalate dehydrogenase: PP2015_91.

[dTDP-L-Rha biosynthesis, Glc-1P => dTDP-L-Rha (module M00793, partly present)]
(1) D-Glucose 1-phosphate <=> dTDP-glucose. dTTP + D-Glucose 1-phosphate <=> Diphosphate + dTDP-glucose (R02328, EC 2.7.7.24). Catalysed by glucose-1-phosphate thymidylyltransferase: PP2015_418.
(2) dTDP-glucose <=> dTDP-4-oxo-6-deoxy-D-glucose. dTDP-glucose <=> dTDP-4-oxo-6-deoxy-D-glucose + H2O (R06513, EC 4.2.1.46). Catalysed by dTDP-glucose 4,6-dehydratase: PP2015_420.
(3) dTDP-4-oxo-6-deoxy-D-glucose <=> dTDP-4-dehydro-beta-L-rhamnose (R06514, EC 5.1.3.13). Catalysed by dTDP-4-dehydrorhamnose 3,5-epimerase: PP2015_419.
(4) dTDP-4-dehydro-beta-L-rhamnose <=> dTDP-L-rhamnose. Reaction R02777. No gene is listed for this step.

[Thiamine salvage pathway, HMP/HET => TMP (module M00899, partly present)]
(1) 5-(2-Hydroxyethyl)-4-methylthiazole <=> 4-Methyl-5-(2-phosphooxyethyl)thiazole. Reaction R04448. No gene is listed for this step.
(2) New starting compound: 4-Amino-5-hydroxymethyl-2-methylpyrimidine <=> 4-Amino-2-methyl-5-(phosphooxymethyl)pyrimidine. ATP + 4-Amino-5-hydroxymethyl-2-methylpyrimidine <=> ADP + 4-Amino-2-methyl-5-(phosphooxymethyl)pyrimidine (R03471, EC 2.7.1.49). Catalysed by hydroxymethylpyrimidine kinase / phosphomethylpyrimidine kinase / thiamine-phosphate diphosphorylase: PP2015_2973.
(3) 4-Amino-2-methyl-5-(phosphooxymethyl)pyrimidine <=> 4-Amino-5-hydroxymethyl-2-methylpyrimidine diphosphate. Reaction R04509 (PP2015_2973), as in step 7 of module M00895.
(4) 4-Amino-5-hydroxymethyl-2-methylpyrimidine diphosphate + 4-Methyl-5-(2-phosphooxyethyl)thiazole <=> Thiamin monophosphate. 4-Amino-5-hydroxymethyl-2-methylpyrimidine diphosphate + 4-Methyl-5-(2-phosphooxyethyl)thiazole <=> Diphosphate + Thiamin monophosphate (R03223, EC 2.5.1.3). Catalysed by hydroxymethylpyrimidine kinase / phosphomethylpyrimidine kinase / thiamine-phosphate diphosphorylase: PP2015_2973.

[C10-C20 isoprenoid biosynthesis, bacteria (module M00364, partly present)]
(1) Dimethylallyl diphosphate + Isopentenyl diphosphate <=> Geranyl diphosphate. Dimethylallyl diphosphate + Isopentenyl diphosphate <=> Diphosphate + Geranyl diphosphate (R01658, EC 2.5.1.1). Catalysed by farnesyl diphosphate synthase: PP2015_2676.
(2) Geranyl diphosphate + Isopentenyl diphosphate <=> trans,trans-Farnesyl diphosphate. Geranyl diphosphate + Isopentenyl diphosphate <=> Diphosphate + trans,trans-Farnesyl diphosphate (R02003, EC 2.5.1.10). Catalysed by farnesyl diphosphate synthase: PP2015_2676.
(3) trans,trans-Farnesyl diphosphate + Isopentenyl diphosphate <=> Geranylgeranyl diphosphate. Reaction R02061. No gene is listed for this step.

[Guanine ribonucleotide degradation, GMP => Urate (module M00959, partly present)]
(1) GMP <=> Guanosine. GMP + H2O <=> Guanosine + Orthophosphate (R01227, EC 3.1.3.5, 3.1.3.-). Catalysed by 5'/3'-nucleotidase: PP2015_2878; 5'-nucleotidase / UDP-sugar diphosphatase: PP2015_4135; GMP/IMP 5'-nucleotidase: PP2015_3075.
(2) Guanosine <=> Guanine. Guanosine + Orthophosphate <=> Guanine + alpha-D-Ribose 1-phosphate (R02147, EC 2.4.2.1). Catalysed by purine-nucleoside phosphorylase: PP2015_3929; purine-nucleoside/S-methyl-5'-thioadenosine phosphorylase / adenosine deaminase: PP2015_869.
(3) Guanine <=> Xanthine. Reaction R01676. No gene is listed for this step.
(4) Xanthine <=> Urate. Reaction R02103 or R02107. No gene is listed for this step.

[GDP-DDmanHep biosynthesis, sedoheptulose-7P => GDP-DDmanHep (module M01028, partly present)]
(1) Sedoheptulose 7-phosphate <=> D-glycero-alpha-D-manno-Heptose 7-phosphate (R09769, EC 5.3.1.28). Catalysed by D-sedoheptulose 7-phosphate isomerase: PP2015_711.
(2) D-glycero-alpha-D-manno-Heptose 7-phosphate <=> D-glycero-alpha-D-manno-Heptose 1,7-bisphosphate. Reaction R09770. No gene is listed for this step.
(3) D-glycero-alpha-D-manno-Heptose 1,7-bisphosphate <=> D-glycero-alpha-D-manno-Heptose 1-phosphate. D-glycero-alpha-D-manno-Heptose 1,7-bisphosphate + H2O <=> D-glycero-alpha-D-manno-Heptose 1-phosphate + Orthophosphate (R09771, EC 3.1.3.83). Catalysed by D-glycero-D-manno-heptose 1,7-bisphosphate phosphatase: PP2015_715.
(4) D-glycero-alpha-D-manno-Heptose 1-phosphate <=> GDP-D-glycero-alpha-D-manno-heptose. Reaction R09772. No gene is listed for this step.

[Further reactions]
* 3-Hydroxypropionyl-CoA <=> Propenoyl-CoA. 3-Hydroxypropionyl-CoA <=> Propenoyl-CoA + H2O (R03045, EC 4.2.1.17). Catalysed by 3-hydroxyacyl-CoA dehydrogenase / enoyl-CoA hydratase / 3-hydroxybutyryl-CoA epimerase: PP2015_2389; 3-hydroxyacyl-CoA dehydrogenase / enoyl-CoA hydratase / 3-hydroxybutyryl-CoA epimerase / enoyl-CoA isomerase: PP2015_10.
* Propenoyl-CoA <=> Propanoyl-CoA. Propanoyl-CoA + NADP+ <=> Propenoyl-CoA + NADPH + H+ (R00919, EC 1.3.1.-). Catalysed by acrylyl-CoA reductase (NADPH): PP2015_2220, PP2015_913.
* 3-Oxo-OPC8-CoA <=> OPC6-CoA. OPC6-CoA + Acetyl-CoA <=> CoA + 3-Oxo-OPC8-CoA (R07891, EC 2.3.1.16). Catalysed by acetyl-CoA acyltransferase: PP2015_2390, PP2015_9.
* 3-Oxo-OPC6-CoA <=> OPC4-CoA. OPC4-CoA + Acetyl-CoA <=> CoA + 3-Oxo-OPC6-CoA (R07895, EC 2.3.1.16). Catalysed by acetyl-CoA acyltransferase: PP2015_2390, PP2015_9.
* 3-Oxo-OPC4-CoA <=> (+)-7-Isojasmonic acid CoA. (+)-7-Isojasmonic acid CoA + Acetyl-CoA <=> CoA + 3-Oxo-OPC4-CoA (R07899, EC 2.3.1.16). Catalysed by acetyl-CoA acyltransferase: PP2015_2390, PP2015_9.
* Acetoacetyl-CoA <=> (R)-3-Hydroxybutanoyl-CoA. (R)-3-Hydroxybutanoyl-CoA + NADP+ <=> Acetoacetyl-CoA + NADPH + H+ (R01977, EC 1.1.1.36). Catalysed by acetoacetyl-CoA reductase: PP2015_2469.
* 2-Oxoglutarate <=> L-Glutamate. L-Glutamate + NADP+ + H2O <=> 2-Oxoglutarate + Ammonia + NADPH + H+ (R00248, EC 1.4.1.13, 1.4.1.4). Catalysed by glutamate dehydrogenase (NADP+): PP2015_1103; glutamate synthase (NADPH) large chain: PP2015_1889; glutamate synthase (NADPH) small chain: PP2015_1888.
* trans-Anhydromevalonate 5-phosphate <=> Isopentenyl phosphate. trans-Anhydromevalonate 5-phosphate <=> Isopentenyl phosphate + CO2 (R12895, EC 4.1.1.126). Catalysed by flavin prenyltransferase: PP2015_2849.
* 5-Oxopentanoate <=> Glutarate. 5-Oxopentanoate + NAD+ + H2O <=> Glutarate + NADH + H+ (R02401, EC 1.2.1.20). Catalysed by succinate-semialdehyde dehydrogenase / glutarate-semialdehyde dehydrogenase: PP2015_2900.
* Chorismate <=> Isochorismate (R01717, EC 5.4.4.2). Catalysed by isochorismate synthase: PP2015_1099.
* 1,4-Dihydroxy-2-naphthoyl-CoA <=> 1,4-Dihydroxy-2-naphthoate. 1,4-Dihydroxy-2-naphthoyl-CoA + H2O <=> 1,4-Dihydroxy-2-naphthoate + CoA (R07262, EC 3.1.2.28). Catalysed by 1,4-dihydroxy-2-naphthoyl-CoA hydrolase: PP2015_174.
* L-Lysine <=> D-Lysine (R00460, EC 5.1.1.10). Catalysed by amino-acid racemase: PP2015_3575.
* (R)-2-Hydroxyglutarate <=> 2-Oxoglutarate (R13036, EC 1.1.-.-). Catalysed by (R)-2-hydroxyglutarate dehydrogenase: PP2015_4225.
* 2-Phosphoglycolate <=> Glycolate. 2-Phosphoglycolate + H2O <=> Glycolate + Orthophosphate (R01334, EC 3.1.3.18). Catalysed by phosphoglycolate phosphatase: PP2015_1979, PP2015_2991.
* Hydroxypyruvate <=> D-Glycerate. D-Glycerate + NADP+ <=> Hydroxypyruvate + NADPH + H+ (R01392, EC 1.1.1.79, 1.1.1.81). Catalysed by glyoxylate/hydroxypyruvate reductase: PP2015_844.
* D-Glycerate <=> 3-Phospho-D-glycerate. ATP + D-Glycerate <=> ADP + 3-Phospho-D-glycerate (R01514, EC 2.7.1.31). Catalysed by D-glycerate 3-kinase: PP2015_1949.
* L-Proline <=> L-Prolyl-[pcp]. L-Proline + Peptidyl-carrier protein + ATP <=> L-Prolyl-[pcp] + AMP + Diphosphate (R06746, EC 6.2.1.53). Catalysed by L-proline---[L-prolyl-carrier protein] ligase: PP2015_465.
* L-Prolyl-[pcp] <=> Pyrrole-2-carbonyl-[pcp]. L-Prolyl-[pcp] + 2 Electron-transferring flavoprotein <=> Pyrrole-2-carbonyl-[pcp] + 2 Reduced electron-transferring flavoprotein (R06747, EC 1.3.8.14). Catalysed by L-prolyl-PCP dehydrogenase: PP2015_464.
* Uridine <=> alpha-D-Ribose 1-phosphate. Uridine + Orthophosphate <=> Uracil + alpha-D-Ribose 1-phosphate (R01876, EC 2.4.2.3). Catalysed by uridine phosphorylase: PP2015_4121.
* 1,4-Dihydroxy-2-naphthoate + all-trans-Polyprenyl diphosphate <=> Demethylmenaquinol. all-trans-Polyprenyl diphosphate + 1,4-Dihydroxy-2-naphthoate <=> Demethylmenaquinol + Diphosphate + CO2 (R10757, EC 2.5.1.74). Catalysed by 1,4-dihydroxy-2-naphthoate polyprenyltransferase: PP2015_3451.
* Demethylmenaquinol <=> Menaquinol. Demethylmenaquinol + S-Adenosyl-L-methionine <=> Menaquinol + S-Adenosyl-L-homocysteine (R09736, EC 2.1.1.163). Catalysed by demethylmenaquinone methyltransferase / 2-methoxy-6-polyprenyl-1,4-benzoquinol methylase: PP2015_3207.
* UDP-glucose <=> UDP-glucuronate. UDP-glucose + H2O + 2 NAD+ <=> UDP-glucuronate + 2 NADH + 2 H+ (R00286, EC 1.1.1.22). Catalysed by UDPglucose 6-dehydrogenase: PP2015_434.
* trans-Cinnamate <=> cis-3-(3-Carboxyethenyl)-3,5-cyclohexadiene-1,2-diol. trans-Cinnamate + Oxygen + NADH + H+ <=> cis-3-(3-Carboxyethenyl)-3,5-cyclohexadiene-1,2-diol + NAD+ (R06783, EC 1.14.12.19). Catalysed by 3-phenylpropionate/trans-cinnamate dioxygenase ferredoxin reductase component: PP2015_459.
* 5-Carboxy-2-pentenoyl-CoA <=> (3S)-3-Hydroxyadipyl-CoA. 5-Carboxy-2-pentenoyl-CoA + H2O <=> (3S)-3-Hydroxyadipyl-CoA (R06942, EC 4.2.1.17). Catalysed by 3-hydroxyacyl-CoA dehydrogenase / enoyl-CoA hydratase / 3-hydroxybutyryl-CoA epimerase: PP2015_2389; 3-hydroxyacyl-CoA dehydrogenase / enoyl-CoA hydratase / 3-hydroxybutyryl-CoA epimerase / enoyl-CoA isomerase: PP2015_10.
* (3S)-3-Hydroxyadipyl-CoA <=> 3-Oxoadipyl-CoA. (3S)-3-Hydroxyadipyl-CoA + NAD+ <=> 3-Oxoadipyl-CoA + NADH + H+ (R06941, EC 1.1.1.35). Catalysed by 3-hydroxyacyl-CoA dehydrogenase / enoyl-CoA hydratase / 3-hydroxybutyryl-CoA epimerase: PP2015_2389; 3-hydroxyacyl-CoA dehydrogenase / enoyl-CoA hydratase / 3-hydroxybutyryl-CoA epimerase / enoyl-CoA isomerase: PP2015_10.
* 3-Oxoadipyl-CoA <=> Succinyl-CoA. Succinyl-CoA + Acetyl-CoA <=> CoA + 3-Oxoadipyl-CoA (R00829, EC 2.3.1.16). Catalysed by acetyl-CoA acyltransferase: PP2015_2390, PP2015_9.
* Coproporphyrin III <=> Fe-coproporphyrin III. Fe-coproporphyrin III + 2 H+ <=> Coproporphyrin III + Fe2+ (R11329, EC 4.99.1.9). Catalysed by protoporphyrin/coproporphyrin ferrochelatase: PP2015_4044.
* 3-Hydroxy-L-kynurenine <=> 3-Hydroxyanthranilate. 3-Hydroxy-L-kynurenine + H2O <=> 3-Hydroxyanthranilate + L-Alanine (R02668, EC 3.7.1.3). Catalysed by kynureninase: PP2015_1087.
* D-Mannose 6-phosphate <=> D-Mannose 1-phosphate (R01818, EC 5.4.2.8). Catalysed by phosphomannomutase: PP2015_3455.
* L-Galactose <=> L-Galactono-1,4-lactone. L-Galactose + NAD+ <=> L-Galactono-1,4-lactone + NADH + H+ (R07675, EC 1.1.1.122). Catalysed by D-threo-aldose 1-dehydrogenase: PP2015_2376.
* Oxaloacetate <=> L-Aspartate. L-Aspartate + 2-Oxoglutarate <=> Oxaloacetate + L-Glutamate (R00355, EC 2.6.1.1). Catalysed by aspartate aminotransferase: PP2015_2498.
* Pyruvate <=> L-Alanine. L-Alanine + 2-Oxoglutarate <=> Pyruvate + L-Glutamate (R00258, EC 2.6.1.2). Catalysed by alanine-synthesizing transaminase: PP2015_1289.
* N-Acetyl-L-citrulline <=> L-Citrulline. N-Acetyl-L-citrulline + H2O <=> Acetate + L-Citrulline (R09107, EC 3.5.1.16). Catalysed by acetylornithine deacetylase: PP2015_2943.
* Anthraniloyl-CoA <=> 2-Methylquinolin-4-ol. Anthraniloyl-CoA + 2 Malonyl-CoA <=> 2-Methylquinolin-4-ol + 3 CO2 + 3 CoA (R12049, EC 2.3.1.-). Catalysed by acyl carrier protein: PP2015_1972.
* Indoleglycerol phosphate <=> Indole. Indoleglycerol phosphate <=> Indole + D-Glyceraldehyde 3-phosphate (R02340, EC 4.2.1.20). Catalysed by tryptophan synthase alpha chain: PP2015_1862; tryptophan synthase beta chain: PP2015_1861.
* Acetate <=> Acetyl-CoA. ATP + Acetate + CoA <=> AMP + Diphosphate + Acetyl-CoA (R00235, EC 6.2.1.1). Catalysed by acetyl-CoA synthetase: PP2015_530.
* Thiamin monophosphate <=> Thiamine. Thiamin monophosphate + H2O <=> Thiamine + Orthophosphate (R02135, EC 3.1.3.1, 3.1.3.100). Catalysed by alkaline phosphatase: PP2015_4198, PP2015_806; ribosome biogenesis GTPase / thiamine phosphate phosphatase: PP2015_251.
* UDP-N-acetyl-alpha-D-glucosamine <=> UDP-2-acetamido-2,6-dideoxy-beta-L-arabino-hexos-4-ulose. UDP-N-acetyl-alpha-D-glucosamine <=> UDP-2-acetamido-2,6-dideoxy-beta-L-arabino-hexos-4-ulose + H2O (R09697, EC 4.2.1.115). Catalysed by UDP-N-acetylglucosamine 4,6-dehydratase: PP2015_930.
* Urate <=> 5-Hydroxyisourate. Urate + NADH + H+ + Oxygen <=> 5-Hydroxyisourate + NAD+ + H2O (R09514, EC 1.14.13.113). Catalysed by FAD-dependent urate hydroxylase: PP2015_626.
* Starch <=> Maltodextrin. Starch + n H2O <=> (n+1) Maltodextrin (R11261, EC 3.2.1.68). Catalysed by isoamylase: PP2015_4165.
* L-Threonine <=> 2-Oxobutanoate. L-Threonine <=> 2-Oxobutanoate + Ammonia (R00996, EC 4.3.1.19). Catalysed by threonine dehydratase: PP2015_3131.
* (Gal)1 (GlcNAc)2 (S)1 <=> (Gal)1 (GlcNAc)1 (S)1. G13074 + H2O <=> G01391 + N-Acetyl-D-glucosamine (R07809, EC 3.2.1.52). Catalysed by hexosaminidase: PP2015_371.
* (Gal)1 (GlcNAc)2 (S)2 <=> (Gal)1 (GlcNAc)1 (S)1. G13073 + H2O <=> G01391 + N-Acetyl-D-glucosamine 6-sulfate (R07810, EC 3.2.1.52). Catalysed by hexosaminidase: PP2015_371.
* S-Adenosyl-L-homocysteine <=> S-Ribosyl-L-homocysteine. S-Adenosyl-L-homocysteine + H2O <=> S-Ribosyl-L-homocysteine + Adenine (R00194, EC 3.2.2.9). Catalysed by adenosylhomocysteine nucleosidase: PP2015_2761.
* L-Tryptophan <=> 7-Chloro-L-tryptophan. L-Tryptophan + FADH2 + Cl- + Oxygen + H+ <=> 7-Chloro-L-tryptophan + FAD + 2 H2O (R09570, EC 1.14.19.9). Catalysed by tryptophan 7-halogenase: PP2015_1295, PP2015_3630.
* Ammonia <=> L-Glutamine. ATP + L-Glutamate + Ammonia <=> ADP + Orthophosphate + L-Glutamine (R00253, EC 6.3.1.2). Catalysed by glutamine synthetase: PP2015_3066.
* (2R)-3-Sulfolactate <=> 3-Sulfopyruvate. (2R)-3-Sulfolactate + NAD+ <=> 3-Sulfopyruvate + NADH + H+ (R07136, EC 1.1.1.37). Catalysed by malate dehydrogenase: PP2015_2765.
* 3-Oxopropanoate <=> Acetyl-CoA. 3-Oxopropanoate + CoA + NAD+ <=> Acetyl-CoA + CO2 + NADH + H+ (R00705, EC 1.2.1.18, 1.2.1.27). Catalysed by malonate-semialdehyde dehydrogenase (acetylating) / methylmalonate-semialdehyde dehydrogenase: PP2015_1688.
* 3-Oxopropanoate <=> Acetyl-CoA. 3-Oxopropanoate + CoA + NADP+ <=> Acetyl-CoA + CO2 + NADPH + H+ (R00706, EC 1.2.1.18). Catalysed by malonate-semialdehyde dehydrogenase (acetylating) / methylmalonate-semialdehyde dehydrogenase: PP2015_1688.
* O-Phospho-L-homoserine <=> L-Threonine. O-Phospho-L-homoserine + H2O <=> L-Threonine + Orthophosphate (R01466, EC 4.2.3.1). Catalysed by threonine synthase: PP2015_2688.
* Reduced FMN <=> FMN. Reduced FMN + NAD+ <=> FMN + NADH + H+ (R05705, EC 1.5.1.41). Catalysed by NAD(P)H-flavin reductase: PP2015_67.
* 5-Carboxymethyl-2-hydroxymuconate <=> 5-Carboxy-2-oxohept-3-enedioate (R04379, EC 5.3.3.10). Catalysed by 5-carboxymethyl-2-hydroxymuconate isomerase: PP2015_1456, PP2015_2813.
* D-Altronate <=> 2-Dehydro-3-deoxy-D-gluconate. D-Altronate <=> 2-Dehydro-3-deoxy-D-gluconate + H2O (R01540, EC 4.2.1.7). Catalysed by altronate dehydratase large subunit: PP2015_2375.
* L-Serine <=> Pyruvate. L-Serine <=> Pyruvate + Ammonia (R00220, EC 4.3.1.17, 4.3.1.19). Catalysed by L-serine dehydratase: PP2015_1252; threonine dehydratase: PP2015_3131.
* 8-Amino-7-(carboxyamino)nonanoate <=> Dethiobiotin. 8-Amino-7-(carboxyamino)nonanoate + ATP <=> Dethiobiotin + ADP + Orthophosphate (R12934, EC 6.3.3.3). Catalysed by dethiobiotin synthetase: PP2015_1566.
* Decaprenol phosphate + UDP-N-acetyl-D-glucosamine <=> GlcNAc-pyrophosphoryldecaprenol. UDP-N-acetyl-D-glucosamine + Decaprenol phosphate <=> UMP + GlcNAc-pyrophosphoryldecaprenol (R12075, EC 2.7.8.35). Catalysed by UDP-GlcNAc:undecaprenyl-phosphate/decaprenyl-phosphate GlcNAc-1-phosphate transferase: PP2015_432.
* 1D-myo-Inositol 3-phosphate <=> myo-Inositol. 1D-myo-Inositol 3-phosphate + H2O <=> myo-Inositol + Orthophosphate (R01187, EC 3.1.3.25). Catalysed by myo-inositol-1(or 4)-monophosphatase: PP2015_2910.
* (S)-Malate <=> Pyruvate + CO2. (S)-Malate + NADP+ <=> Pyruvate + CO2 + NADPH + H+ (R00216, EC 1.1.1.40). Catalysed by malate dehydrogenase (oxaloacetate-decarboxylating)(NADP+): PP2015_3008.
* sn-Glycerol 3-phosphate <=> 1-Acyl-sn-glycerol 3-phosphate. sn-Glycerol 3-phosphate + Acyl-CoA <=> 1-Acyl-sn-glycerol 3-phosphate + CoA (R00851, EC 2.3.1.15). Catalysed by glycerol-3-phosphate O-acyltransferase: PP2015_3161.
* 1-Acyl-sn-glycerol 3-phosphate <=> Phosphatidate. Phosphatidate + CoA <=> 1-Acyl-sn-glycerol 3-phosphate + Acyl-CoA (R02241, EC 2.3.1.51). Catalysed by 1-acyl-sn-glycerol-3-phosphate acyltransferase: PP2015_2788.
